Pentose phosphate pathway in an organism or community that the file does not name
Subsystem of 2015_04_09_model (marichards/methanococcus), a genome-scale metabolic model of an organism or community that the file does not name. It holds 5 reactions and 6 genes.
The model file names no subsystems; reactions are grouped by the subsystem or pathway that their identifiers have in BiGG, VMH, KEGG or MetaCyc, so a group may be only a fragment of its pathway.

1. Sedoheptulose-7-phosphate:D-glyceraldehyde-3-phosphate (rxn01200_c0), EC 2.2.1.1
   Sedoheptulose7-phosphate + Glyceraldehyde3-phosphate <-> D-Xylulose5-phosphate + ribose-5-phosphate  (cytosol)
   Genes: mmp1113 or mmp1115

2. D-Ribulose-5-phosphate 3-epimerase (rxn01116_c0), EC 5.1.3.1
   D-Ribulose5-phosphate <-> D-Xylulose5-phosphate  (cytosol)
   Genes: mmp1114

3. ATP:D-ribose-5-phosphate pyrophosphotransferase (rxn00770_c0), EC 2.7.6.1
   ATP + ribose-5-phosphate <-> AMP + PRPP  (cytosol)
   Genes: mmp0410

4. D-Ribose-5-phosphate ketol-isomerase (rxn00777_c0), EC 5.3.1.6
   ribose-5-phosphate <-> D-Ribulose5-phosphate  (cytosol)
   Genes: mmp1189

5. Sedoheptulose-7-phosphate:D-glyceraldehyde-3-phosphate (rxn01333_c0), EC 2.2.1.2
   Sedoheptulose7-phosphate + Glyceraldehyde3-phosphate <-> D-fructose-6-phosphate + D-Erythrose4-phosphate  (cytosol)
   Genes: mmp1308

Genes: mmp1113, mmp1115, mmp1308, mmp1114, mmp0410, mmp1189